EMBL GEMs Peptostreptococcus stomatis DSM 17678: Murein Biosynthesis
Organism: Peptostreptococcus stomatis DSM 17678
10 reactions and 4 genes.
The model file names no subsystems; reactions are grouped by the subsystem or pathway that their identifiers have in BiGG, VMH, KEGG or MetaCyc, so a group may be only a fragment of its pathway.

1. Murein D,D-carboxypeptidase (murein5p3p) (periplasm) (MDDCP5pp), EC 3.4.16.4
   H2O + Two linked disacharide pentapeptide and tripeptide murein units (uncrosslinked, middle of chain) → D-Alanine + Two linked disacharide tetrapeptide and tripeptide murein units (uncrosslinked, middle of chain)  (periplasm)
   Genes: HMPREF0634_RS02215 [WP_007788577_1]

2. Murein polymerizing transglycosylase (MPTG)
   2 Undecaprenyl-diphospho-N-acetylmuramoyl-(N-acetylglucosamine)-L-ala-D-glu-meso-2,6-diaminopimeloyl-D-ala-D-ala [cytosol] → 2 H+ [cytosol] + 2 Undecaprenyl diphosphate [cytosol] + Two linked disacharide pentapeptide murein units (uncrosslinked, middle of chain) [periplasm]
   Genes: HMPREF0634_RS04485 [WP_007789397_1] or (murJ [WP_007789224_1] and HMPREF0634_RS04485 [WP_007789397_1])

3. Murein crosslinking transpeptidase 1A:(A2pm->D-ala) (periplasm) (MCTP1App)
   Two linked disacharide pentapeptide murein units (uncrosslinked, middle of chain) → D-Alanine + Two disacharide linked murein units, pentapeptide crosslinked tetrapeptide (A2pm->D-ala) (middle of chain)  (periplasm)
   Genes: HMPREF0634_RS04485 [WP_007789397_1] or HMPREF0634_RS00125 [WP_083799363_1]

4. Murein D,D-carboxypeptidase (murein5px4p) (periplasm) (MDDCP1pp), EC 3.4.16.4
   H2O + Two disacharide linked murein units, pentapeptide crosslinked tetrapeptide (A2pm->D-ala) (middle of chain) → D-Alanine + Two disacharide linked murein units, tetrapeptide corsslinked tetrapeptide (A2pm->D-ala) (middle of chain)  (periplasm)
   Genes: HMPREF0634_RS02215 [WP_007788577_1]

5. Murein crosslinking transpeptidase 1B:(A2pm->A2pm) (periplasm) (MCTP1Bpp)
   Two linked disacharide pentapeptide murein units (uncrosslinked, middle of chain) → D-Alanyl-D-alanine + Two disacharide linked murein units, pentapeptide corsslinked tripeptide (A2pm->A2pm) (middle of chain)  (periplasm)
   Genes: HMPREF0634_RS04485 [WP_007789397_1] or HMPREF0634_RS00125 [WP_083799363_1]

6. Murein D,D-carboxypeptidase (murein5p5p) (periplasm) (MDDCP3pp), EC 3.4.16.4
   H2O + Two linked disacharide pentapeptide murein units (uncrosslinked, middle of chain) → D-Alanine + Two linked disacharide pentapeptide and tetrapeptide murein units (uncrosslinked, middle of chain)  (periplasm)
   Genes: HMPREF0634_RS02215 [WP_007788577_1]

7. Murein D,D-carboxypeptidase (murein5p4p) (periplasm) (MDDCP4pp), EC 3.4.16.4
   H2O + Two linked disacharide pentapeptide and tetrapeptide murein units (uncrosslinked, middle of chain) → D-Alanine + Two linked disacharide tetrapeptide murein units (uncrosslinked, middle of chain)  (periplasm)
   Genes: HMPREF0634_RS02215 [WP_007788577_1]

8. Murein polymerizing transglycosylase 2 (three linked units) (MPTG2)
   Undecaprenyl-diphospho-N-acetylmuramoyl-(N-acetylglucosamine)-L-ala-D-glu-meso-2,6-diaminopimeloyl-D-ala-D-ala [cytosol] + Two linked disacharide pentapeptide murein units (uncrosslinked, middle of chain) [periplasm] → H+ [cytosol] + Undecaprenyl diphosphate [cytosol] + Three linked disacharide pentapeptide murein units (uncrosslinked, middle of chain) [periplasm]
   Genes: HMPREF0634_RS04485 [WP_007789397_1] or (murJ [WP_007789224_1] and HMPREF0634_RS04485 [WP_007789397_1])

9. Murein crosslinking transpeptidase 1A:(A2pm->D-ala) (periplasm) (MCTP2App)
   Three linked disacharide pentapeptide murein units (uncrosslinked, middle of chain) → 2 D-Alanine + Three disacharide linked murein units (pentapeptide crosslinked tetrapeptide (A2pm->D-ala) tetrapeptide corsslinked tetrapeptide (A2pm->D-ala)) (middle of chain)  (periplasm)
   Genes: HMPREF0634_RS04485 [WP_007789397_1] or HMPREF0634_RS00125 [WP_083799363_1]

10. Murein D,D-carboxypeptidase (murein5px4px4p) (periplasm) (MDDCP2pp), EC 3.4.16.4
   H2O + Three disacharide linked murein units (pentapeptide crosslinked tetrapeptide (A2pm->D-ala) tetrapeptide corsslinked tetrapeptide (A2pm->D-ala)) (middle of chain) → D-Alanine + Three disacharide linked murein units (tetrapeptide crosslinked tetrapeptide (A2pm->D-ala) & tetrapeptide corsslinked tetrapeptide (A2pm->D-ala)) (middle of chain)  (periplasm)
   Genes: HMPREF0634_RS02215 [WP_007788577_1]

Genes: HMPREF0634_RS04485, HMPREF0634_RS00125, HMPREF0634_RS02215, murJ